One subsystem of ModelinRefCondition_glx_c (bgoli/cbmpy-dev), a genome-scale metabolic model of an organism or community that the file does not name: 35 reactions.
The model file names no subsystems; reactions are grouped by the subsystem or pathway that their identifiers have in BiGG, VMH, KEGG or MetaCyc, so a group may be only a fragment of its pathway.

- Ethanol [periplasm] ⇌ Ethanol [cytosol]. ETOHtpp, no gene assigned.
- H+ [periplasm] + D-Fructose [periplasm] → H+ [cytosol] + D-Fructose [cytosol]. D-fructose transport in via proton symport (periplasm), no gene assigned.
- ATP [cytosol] + H2O [cytosol] + Sucrose [periplasm] → ADP [cytosol] + H+ [cytosol] + Phosphate [cytosol] + Sucrose [cytosol]. sucrose ABC transporter (periplasm), no gene assigned.
- H+ [periplasm] + Pyruvate [periplasm] ⇌ H+ [cytosol] + Pyruvate [cytosol]. pyruvate transport via diffusion (periplasm to cytosol), no gene assigned.
- H+ [periplasm] + Spermidine [periplasm] → H+ [cytosol] + Spermidine [cytosol]. spermidine transport in via proton symport, no gene assigned.
- H+ [periplasm] + 2-Oxoglutarate [periplasm] ⇌ H+ [cytosol] + 2-Oxoglutarate [cytosol]. alpha-ketoglutarate transport via diffusion (periplasm to cytosol), no gene assigned.
- ATP [cytosol] + H2O [cytosol] + Co2+ [periplasm] → ADP [cytosol] + H+ [cytosol] + Phosphate [cytosol] + Co2+ [cytosol]. Cobalt (Co+2) ABC transporter (periplasm), no gene assigned.
- H2O [cytosol] + L-Arginine [cytosol] + FAD [cytosol] → Ammonium [cytosol] + 5-Guanidino-2-oxopentanoate [cytosol] + FADH2 [extracellular space]. ARGDH, no gene assigned.
- Photon [extracellular space] ⇌ Photon [periplasm]. Photon transport ext, no gene assigned.
- Photon [periplasm] ⇌ Photon [cytosol]. Photon transport pp, no gene assigned.
- ATP [cytosol] + H2O [cytosol] + Cu2+ [periplasm] → ADP [cytosol] + H+ [cytosol] + Phosphate [cytosol] + Cu2+ [cytosol]. Copper (Cu+2) ABC transporter (periplasm), no gene assigned.
- ATP [cytosol] + H2O [cytosol] + Cu2+ [cytosol] → ADP [cytosol] + H+ [cytosol] + Phosphate [cytosol] + Cu2+ [thylakoid lumen]. Copper (Cu+2) ABC transporter (periplasm) (EC 3.6.3, 3.6.3.4), no gene assigned.
- 3 H+ [cytosol] + H2O [cytosol] + NADPH [cytosol] + Plastoquinone [thylakoid lumen] + CO2 [periplasm] → NADP+ [cytosol] + Bicarbonate [cytosol] + 3 H+ [thylakoid lumen] + Plastoquinol [thylakoid lumen]. Active co2 transporter facilitator (tilacoide), no gene assigned.
- H+ [periplasm] + Succinate [periplasm] ⇌ H+ [cytosol] + Succinate [cytosol]. succinate transport via diffusion (periplasm to cytosol), no gene assigned.
- Plastoquinone [periplasm] + FADH2 [extracellular space] → Plastoquinol [periplasm] + FAD [cytosol]. SUCD2pp, no gene assigned.
- ATP [cytosol] + H2O [cytosol] + Glycine [periplasm] → ADP [cytosol] + H+ [cytosol] + Phosphate [cytosol] + Glycine [cytosol]. glycine transport via ABC system, no gene assigned.
- 2-(beta-D-Glucosyl)-sn-glycerol [extracellular space] ⇌ 2-(beta-D-Glucosyl)-sn-glycerol [periplasm]. Glucosylglycerol transport via diffusion (extracellular to periplasm), no gene assigned.
- ATP [cytosol] + H2O [cytosol] + 2-(beta-D-Glucosyl)-sn-glycerol [periplasm] → ADP [cytosol] + H+ [cytosol] + Phosphate [cytosol] + 2-(beta-D-Glucosyl)-sn-glycerol [cytosol]. Glucosylglycerol ABC transporter (periplasm), no gene assigned.
- H+ [periplasm] + Citrate [periplasm] ⇌ H+ [cytosol] + Citrate [cytosol]. pyruvate transport via diffusion (periplasm to cytosol), no gene assigned.
- Plastoquinone [thylakoid lumen] + FADH2 [extracellular space] → Plastoquinol [thylakoid lumen] + FAD [cytosol]. SUCD2u, no gene assigned.
- nickel [extracellular space] ⇌ nickel [periplasm]. Ni (Ni+2) transport via diffusion (extracellular to periplasm), no gene assigned.
- ATP [cytosol] + H2O [cytosol] + nickel [periplasm] → ADP [cytosol] + H+ [cytosol] + Phosphate [cytosol] + nickel [cytosol]. Nickle (Ni+2) ABC transporter (periplasm), no gene assigned.
- ATP [cytosol] + H2O [cytosol] + L-Serine [periplasm] → ADP [cytosol] + H+ [cytosol] + Phosphate [cytosol] + L-Serine [cytosol]. L-serine transport via ABC system (periplasm), no gene assigned.
- H+ [cytosol] + NADH [cytosol] + Plastoquinone [periplasm] → NAD+ [cytosol] + Plastoquinol [periplasm]. NDH2_pp, no gene assigned.
- H+ [periplasm] + L-Malate [periplasm] ⇌ H+ [cytosol] + L-Malate [cytosol]. Malate transport via diffusion (periplasm to cytosol), no gene assigned.
- potassium [extracellular space] ⇌ potassium [periplasm]. Potasium transport via diffusion (extracellular to periplasm), no gene assigned.
- H+ [periplasm] + potassium [periplasm] → H+ [cytosol] + potassium [cytosol]. Potasium ireversible transport (periplasm), no gene assigned.
- H+ [periplasm] + L-Glutamate [periplasm] → H+ [cytosol] + L-Glutamate [cytosol]. TRAP system glutamate simport (periplasm), no gene assigned.
- H+ [periplasm] + Fumarate [periplasm] ⇌ H+ [cytosol] + Fumarate [cytosol]. fumarate transport via diffusion (periplasm to cytosol), no gene assigned.
- 3 H+ [cytosol] + H2O [cytosol] + NADPH [cytosol] + Plastoquinone [periplasm] + CO2 [periplasm] → NADP+ [cytosol] + Bicarbonate [cytosol] + 3 H+ [periplasm] + Plastoquinol [periplasm]. Active co2 transporter facilitator (periplasm), no gene assigned.
- O2 [periplasm] ⇌ O2 [cytosol]. O2 transport (diffusion), pp, no gene assigned.
- Peptidoglycan subunit of Synechocystis sp. PCC8603 [periplasm] + 0.83 ATP [cytosol] + 0.83 H2O [cytosol] → 0.83 ADP [cytosol] + 0.83 Phosphate [cytosol] + 0.83 H+ [cytosol] + Biomass Peptidoglycan [periplasm]. BiomassPept, no gene assigned.
- butane-2,3-diol [extracellular space] ⇌ butane-2,3-diol [periplasm]. 23DBtex, no gene assigned.
- butane-2,3-diol [periplasm] ⇌ butane-2,3-diol [cytosol]. 23DBtpp, no gene assigned.
- ATP [cytosol] + H2O [cytosol] + Fe3+ [periplasm] → ADP [cytosol] + H+ [cytosol] + Phosphate [cytosol] + Fe3+ [cytosol]. iron (III) transport via ABC system (EC 3.6.3.30), no gene assigned.

Subsystem: Transport